3-hydroxypropanoate cycle in an organism or community that the file does not name
Subsystem of GCA_003697165.2 (dienerlab/2026_strain_course), a genome-scale metabolic model of an organism or community that the file does not name. It holds 8 reactions and 15 genes.

- H+ + H2CO3 ⇌ H2O + CO2 in the cytosol. carbonate hydro-lyase (carbon-dioxide-forming) (EC 4.2.1.1), encoded by CP033092_2_1556 and (CP033092_2_1560 or CP033092_2_1565) and CP033092_2_1566. KEGG R00132, R10092; MetaNetX MNXR100482.
- NADP + CoA + 3-Oxopropanoate ⇌ H+ + NADPH + Malonyl-CoA in the cytosol. 3-oxopropanoate:NADP+ oxidoreductase (CoA-malonylating) (EC 1.2.1.18), encoded by CP033092_2_1142 or CP033092_2_2393 or CP033092_2_3471. KEGG R00740; MetaNetX MNXR106663.
- 3-Hydroxypropanoyl-CoA ⇌ H2O + Acrylyl-CoA in the cytosol. 3-Hydroxypropionyl-CoA hydro-lyase (EC 4.2.1.17), encoded by CP033092_2_1501 or CP033092_2_4436. KEGG R03045; MetaNetX MNXR100691.
- NADPH + Acrylyl-CoA → NADP + Propionyl-CoA in the cytosol. propanoyl-CoA:NADP+ 2-oxidoreductase (EC 1.3.1.84), encoded by CP033092_2_473. KEGG R00919; MetaNetX MNXR102415.
- Acetyl-CoA + carboxybiotin → Malonyl-CoA + BIOT in the cytosol. Acetyl-CoA carbon-dioxide ligase (EC 2.1.3.15), encoded by CP033092_2_1525 and CP033092_2_3584.
- H+ + NADPH + 3-Oxopropanoate → NADP + Hydracrylic acid in the cytosol. 3-hydroxypropionate:NADP+ oxidoreductase (EC 1.1.1.298), encoded by CP033092_2_2309 or CP033092_2_2867.
- ATP + H2CO3 + Holo-[carboxylase] → Phosphate + H+ + ADP + Carboxybiotin-carboxyl-carrier protein in the cytosol. biotin-carboxyl-carrier-protein:carbon-dioxide ligase (ADP-forming) (EC 6.3.4.14), encoded by CP033092_2_471. KEGG R04385; MetaNetX MNXR96330.
- Acetyl-CoA + Carboxybiotin-carboxyl-carrier protein → Malonyl-CoA + Holo-[carboxylase] in the cytosol. Acetyl-CoA:carbon-dioxide ligase (ADP-forming) (EC 2.1.3.15), encoded by CP033092_2_1525 and CP033092_2_3584. KEGG R04386; MetaNetX MNXR95220.